# Cardiolipin Biosynthesis CL(i-15:0/18:0/24:0/25:0) (SMP0320773)

Organism: Mus musculus
Category: Metabolite Pathway / Metabolic

## Reactions among these elements
1. Dihydroxyacetone phosphate + NADH => Glycerol 3-phosphate + NAD; enzyme: Glycerol-3-phosphate dehydrogenase [NAD(+)], cytoplasmic (Gpd1)
2. Isopentadecanoyl-CoA + Glycerol 3-phosphate => Coenzyme A + LysoPA(i-15:0/0:0); enzyme: Glycerol-3-phosphate acyltransferase

## Proteins
Glycerol-3-phosphate dehydrogenase [NAD(+)], cytoplasmic (Gpd1, P13707); Glycerol-3-phosphate dehydrogenase [NAD(+)], cytoplasmic (Gpd1, Q5DTS5); 1-Acyl-sn-glycerol-3-phosphate acyltransferase epsilon (Agpat5, Q9D1E8); 1-acyl-sn-glycerol-3-phosphate acyltransferase epsilon (Agpat5, Q8CGN6); Phosphatidate cytidylyltransferase 2 (Cds2, Q99L43); Phosphatidate cytidylyltransferase 2 (Cds2, Q6NSU1); CDP-diacylglycerol--glycerol-3-phosphate 3-phosphatidyltransferase, mitochondrial (Pgs1, Q8BHF7); CDP-diacylglycerol--glycerol-3-phosphate 3-phosphatidyltransferase, mitochondrial (Pgs1, Q8R4R7); Phosphatidylglycerophosphatase and protein-tyrosine phosphatase 1 (Ptpmt1, Q66GT5); Phosphatidylglycerophosphatase and protein-tyrosine phosphatase 1 (Ptpmt1, Q9D622); Glycerol-3-phosphate acyltransferase; Cardiolipin synthase

## Genes in the diagram
Gpam, Crls1

## Metabolites
Coenzyme A; Cytidine monophosphate; Cytidine triphosphate; Dihydroxyacetone phosphate; Glycerol 3-phosphate; Hydrogen Ion; Isopentadecanoyl-CoA; LysoPA(i-15:0/0:0); NAD; NADH; PA(i-15:0/18:0); PG(16:0/16:0); Phosphate; Pyrophosphate; Stearoyl-CoA; Water

## Summary
Cardiolipin (CL) is an important component of the inner mitochondrial membrane where it constitutes about 20% of the total lipid composition. It is essential for the optimal function of numerous enzymes that are involved in mitochondrial energy metabolism (Wikipedia). Cardiolipin biosynthesis occurs mainly in the mitochondria, but there also exists an alternative synthesis route for CDP-diacylglycerol that takes place in the endoplasmic reticulum. This second route may supplement this pathway. All membrane-localized enzymes are coloured dark green in the image. First, dihydroxyacetone phosphate (or glycerone phosphate) from glycolysis is used by the cytosolic enzyme glycerol-3-phosphate dehydrogenase [NAD(+)] to synthesize sn-glycerol 3-phosphate. Second, the mitochondrial outer membrane enzyme glycerol-3-phosphate acyltransferase esterifies an acyl-group to the sn-1 position of sn-glycerol 3-phosphate to form 1-acyl-sn-glycerol 3-phosphate (lysophosphatidic acid or LPA). Third, the enzyme 1-acyl-sn-glycerol-3-phosphate acyltransferase converts LPA into phosphatidic acid (PA or 1,2-diacyl-sn-glycerol 3-phosphate) by esterifying an acyl-group to the sn-2 position of the glycerol backbone. PA is then transferred to the inner mitochondrial membrane to continue cardiolipin synthesis. Fourth, magnesium-dependent phosphatidate cytidylyltransferase catalyzes the conversion of PA into CDP-diacylglycerol. Fifth, CDP-diacylglycerol--glycerol-3-phosphate 3-phosphatidyltransferase synthesizes phosphatidylglycerophosphate (PGP). Sixth, phosphatidylglycerophosphatase and protein-tyrosine phosphatase dephosphorylates PGP to form phosphatidylglycerol (PG). Last, cardiolipin synthase catalyzes the synthesis of cardiolipin by transferring a phosphatidyl group from a second CDP-diacylglycerol to PG. It requires a divalent metal cation cofactor.

## References
PMID 3027100, PMID 3755721, PMID 3015943, PMID 1721057, PMID 16682971, PMID 16141072